One subsystem of blankName (saracardoso/Metabolic_Models), a genome-scale metabolic model of Homo sapiens: 55 reactions and 11 genes.

reaction | equation | compartment | EC | gene rule | PMID
MAR02942 | AMP + lauroyl-CoA + PPi => ATP + CoA + lauric acid | endoplasmic reticulum | 6.2.1.3 | ACSL4 or ACSBG1 or ACSL3 or ACSBG2 or SLC27A2 or ACSL1 or ACSL6 or ACSL5 or MEIKIN | - Closed in the default model.
MAR02943 | AMP + PPi + tridecanoyl-CoA => ATP + CoA + tridecylic acid | endoplasmic reticulum | 6.2.1.3 | ACSL4 or ACSBG1 or ACSL3 or ACSBG2 or SLC27A2 or ACSL1 or ACSL6 or ACSL5 or MEIKIN | - Closed in the default model.
MAR02944 | AMP + myristoyl-CoA + PPi => ATP + CoA + myristic acid | endoplasmic reticulum | 6.2.1.3 | ACSL4 or ACSBG1 or ACSL3 or ACSBG2 or SLC27A2 or ACSL1 or ACSL6 or ACSL5 or MEIKIN | - Closed in the default model.
MAR02945 | 5-tetradecenoyl-CoA + AMP + PPi => ATP + CoA + physeteric acid | endoplasmic reticulum | 6.2.1.3 | ACSL4 or ACSBG1 or ACSL3 or ACSBG2 or SLC27A2 or ACSL1 or ACSL6 or ACSL5 or MEIKIN | - Closed in the default model.
MAR02946 | (9E)-tetradecenoic acid + ATP + CoA => (9E)-tetradecenoyl-CoA + AMP + PPi | endoplasmic reticulum | 6.2.1.3 | ACSL4 or ACSBG1 or ACSL3 or ACSBG2 or SLC27A2 or ACSL1 or ACSL6 or ACSL5 or MEIKIN | - Closed in the default model.
MAR02947 | (7Z)-tetradecenoic acid + ATP + CoA => (7Z)-tetradecenoyl-CoA + AMP + PPi | endoplasmic reticulum | 6.2.1.3 | ACSL4 or ACSBG1 or ACSL3 or ACSBG2 or SLC27A2 or ACSL1 or ACSL6 or ACSL5 or MEIKIN | - Closed in the default model.
MAR02948 | AMP + pentadecanoyl-CoA + PPi => ATP + CoA + pentadecylic acid | endoplasmic reticulum | 6.2.1.3 | ACSL4 or ACSBG1 or ACSL3 or ACSBG2 or SLC27A2 or ACSL1 or ACSL6 or ACSL5 or MEIKIN | - Closed in the default model.
MAR02949 | AMP + palmitoyl-CoA + PPi <=> ATP + CoA + palmitate | endoplasmic reticulum | 6.2.1.3 | ACSL4 or ACSBG1 or ACSL3 or ACSBG2 or SLC27A2 or ACSL1 or ACSL6 or ACSL5 or MEIKIN | 8584017, 10548543, 17379924, 17681178, 10548543
MAR02951 | 7-hexadecenoyl-CoA + AMP + PPi => 7-palmitoleic acid + ATP + CoA | endoplasmic reticulum | 6.2.1.3 | ACSL4 or ACSBG1 or ACSL3 or ACSBG2 or SLC27A2 or ACSL1 or ACSL6 or ACSL5 or MEIKIN | - Closed in the default model.
MAR02952 | AMP + palmitoleoyl-CoA + PPi => ATP + CoA + palmitolate | endoplasmic reticulum | 6.2.1.3 | ACSL4 or ACSBG1 or ACSL3 or ACSBG2 or SLC27A2 or ACSL1 or ACSL6 or ACSL5 or MEIKIN | 8584017, 9784915, 10479480 Closed in the default model.
MAR02954 | AMP + heptadecanoyl-CoA + PPi => ATP + CoA + margaric acid | endoplasmic reticulum | 6.2.1.3 | ACSL4 or ACSBG1 or ACSL3 or ACSBG2 or SLC27A2 or ACSL1 or ACSL6 or ACSL5 or MEIKIN | - Closed in the default model.
MAR02955 | (10Z)-heptadecenoic acid + ATP + CoA => (10Z)-heptadecenoyl-CoA + AMP + PPi | endoplasmic reticulum | 6.2.1.3 | ACSL4 or ACSBG1 or ACSL3 or ACSBG2 or SLC27A2 or ACSL1 or ACSL6 or ACSL5 or MEIKIN | - Closed in the default model.
MAR02956 | 9-heptadecenoyl-CoA + AMP + PPi => 9-heptadecylenic acid + ATP + CoA | endoplasmic reticulum | 6.2.1.3 | ACSL4 or ACSBG1 or ACSL3 or ACSBG2 or SLC27A2 or ACSL1 or ACSL6 or ACSL5 or MEIKIN | - Closed in the default model.
MAR02957 | AMP + PPi + stearoyl-CoA => ATP + CoA + stearate | endoplasmic reticulum | 6.2.1.3 | ACSL4 or ACSBG1 or ACOT2 or ACSL3 or ACSBG2 or SLC27A2 or ACSL1 or ACSL6 or ACOT4 or ACSL5 or MEIKIN | 8584017 Closed in the default model.
MAR02959 | ATP + CoA + oleate => AMP + oleoyl-CoA + PPi | endoplasmic reticulum | 6.2.1.3 | ACSL4 or ACSBG1 or ACSL3 or ACSBG2 or SLC27A2 or ACSL1 or ACSL6 or ACSL5 or MEIKIN | 8584017 Closed in the default model.
MAR02961 | (9E)-octadecenoyl-CoA + AMP + PPi => ATP + CoA + elaidate | endoplasmic reticulum | 6.2.1.3 | ACSL4 or ACSBG1 or ACSL3 or ACSBG2 or SLC27A2 or ACSL1 or ACSL6 or ACSL5 or MEIKIN | - Closed in the default model.
MAR02962 | (13Z)-octadecenoic acid + ATP + CoA => (13Z)-octadecenoyl-CoA + AMP + PPi | endoplasmic reticulum | 6.2.1.3 | ACSL4 or ACSBG1 or ACSL3 or ACSBG2 or SLC27A2 or ACSL1 or ACSL6 or ACSL5 or MEIKIN | - Closed in the default model.
MAR02963 | AMP + cis-vaccenoyl-CoA + PPi => ATP + cis-vaccenic acid + CoA | endoplasmic reticulum | 6.2.1.3 | ACSL4 or ACSBG1 or ACSL3 or ACSBG2 or SLC27A2 or ACSL1 or ACSL6 or ACSL5 or MEIKIN | - Closed in the default model.
MAR02964 | (6Z,9Z)-octadecadienoic acid + ATP + CoA => (6Z,9Z)-octadecadienoyl-CoA + AMP + PPi | endoplasmic reticulum | 6.2.1.3 | ACSL4 or ACSBG1 or ACSL3 or ACSBG2 or SLC27A2 or ACSL1 or ACSL6 or ACSL5 or MEIKIN | - Closed in the default model.
MAR02965 | AMP + nonadecanoyl-CoA + PPi => ATP + CoA + nonadecylic acid | endoplasmic reticulum | 6.2.1.3 | ACSL4 or ACSBG1 or ACSL3 or ACSBG2 or SLC27A2 or ACSL1 or ACSL6 or ACSL5 or MEIKIN | - Closed in the default model.
MAR02966 | AMP + eicosanoyl-CoA + PPi => ATP + CoA + eicosanoate | endoplasmic reticulum | 6.2.1.3 | ACSL4 or ACSBG1 or ACSL3 or ACSBG2 or SLC27A2 or ACSL1 or ACSL6 or ACSL5 or MEIKIN | - Closed in the default model.
MAR02967 | (11Z)-eicosenoyl-CoA + AMP + PPi => ATP + cis-gondoic acid + CoA | endoplasmic reticulum | 6.2.1.3 | ACSL4 or ACSBG1 or ACSL3 or ACSBG2 or SLC27A2 or ACSL1 or ACSL6 or ACSL5 or MEIKIN | - Closed in the default model.
MAR02968 | (13Z)-eicosenoic acid + ATP + CoA => (13Z)-eicosenoyl-CoA + AMP + PPi | endoplasmic reticulum | 6.2.1.3 | ACSL4 or ACSBG1 or ACSL3 or ACSBG2 or SLC27A2 or ACSL1 or ACSL6 or ACSL5 or MEIKIN | - Closed in the default model.
MAR02969 | 9-eicosenoic acid + ATP + CoA => 9-eicosenoyl-CoA + AMP + PPi | endoplasmic reticulum | 6.2.1.3 | ACSL4 or ACSBG1 or ACSL3 or ACSBG2 or SLC27A2 or ACSL1 or ACSL6 or ACSL5 or MEIKIN | - Closed in the default model.
MAR02970 | (8Z,11Z)-eicosadienoyl-CoA + AMP + PPi => 8,11-eicosadienoic acid + ATP + CoA | endoplasmic reticulum | 6.2.1.3 | ACSL4 or ACSBG1 or ACSL3 or ACSBG2 or SLC27A2 or ACSL1 or ACSL6 or ACSL5 or MEIKIN | - Closed in the default model.
MAR02971 | (5Z,8Z,11Z)-eicosatrienoyl-CoA + AMP + PPi => ATP + CoA + mead acid | endoplasmic reticulum | 6.2.1.3 | ACSL4 or ACSBG1 or ACSL3 or ACSBG2 or SLC27A2 or ACSL1 or ACSL6 or ACSL5 or MEIKIN | - Closed in the default model.
MAR02972 | AMP + heneicosanoyl-CoA + PPi => ATP + CoA + henicosanoic acid | endoplasmic reticulum | 6.2.1.3 | ACSL4 or ACSBG1 or ACSL3 or ACSBG2 or SLC27A2 or ACSL1 or ACSL6 or ACSL5 or MEIKIN | - Closed in the default model.
MAR02973 | AMP + docosanoyl-CoA + PPi => ATP + behenic acid + CoA | endoplasmic reticulum | 6.2.1.3 | ACSL4 or ACSBG1 or ACSL3 or ACSBG2 or SLC27A2 or ACSL1 or ACSL6 or ACSL5 or MEIKIN | - Closed in the default model.
MAR02974 | (13Z)-docosenoyl-CoA + AMP + PPi => ATP + cis-erucic acid + CoA | endoplasmic reticulum | 6.2.1.3 | ACSL4 or ACSBG1 or ACSL3 or ACSBG2 or SLC27A2 or ACSL1 or ACSL6 or ACSL5 or MEIKIN | - Closed in the default model.
MAR02975 | (11Z)-docosenoyl-CoA + AMP + PPi => ATP + cis-cetoleic acid + CoA | endoplasmic reticulum | 6.2.1.3 | ACSL4 or ACSBG1 or ACSL3 or ACSBG2 or SLC27A2 or ACSL1 or ACSL6 or ACSL5 or MEIKIN | - Closed in the default model.
MAR02976 | AMP + PPi + tricosanoyl-CoA => ATP + CoA + tricosanoic acid | endoplasmic reticulum | 6.2.1.3 | ACSL4 or ACSBG1 or ACSL3 or ACSBG2 or SLC27A2 or ACSL1 or ACSL6 or ACSL5 or MEIKIN | - Closed in the default model.
MAR02977 | AMP + PPi + tetracosanoyl-CoA => ATP + CoA + lignocerate | endoplasmic reticulum | 6.2.1.3 | ACSL4 or ACSBG1 or ACSL3 or ACSBG2 or SLC27A2 or ACSL1 or ACSL6 or ACSL5 or MEIKIN | - Closed in the default model.
MAR02978 | (15Z)-tetracosenoyl-CoA + AMP + PPi => ATP + CoA + nervonic acid | endoplasmic reticulum | 6.2.1.3 | ACSL4 or ACSBG1 or ACSL3 or ACSBG2 or SLC27A2 or ACSL1 or ACSL6 or ACSL5 or MEIKIN | - Closed in the default model.
MAR02979 | AMP + hexacosanoyl-CoA + PPi => ATP + cerotic acid + CoA | endoplasmic reticulum | 6.2.1.3 | ACSL4 or ACSBG1 or ACSL3 or ACSBG2 or SLC27A2 or ACSL1 or ACSL6 or ACSL5 or MEIKIN | - Closed in the default model.
MAR02980 | AMP + hexacosenoyl-CoA + PPi => ATP + CoA + ximenic acid | endoplasmic reticulum | 6.2.1.3 | ACSL4 or ACSBG1 or ACSL3 or ACSBG2 or SLC27A2 or ACSL1 or ACSL6 or ACSL5 or MEIKIN | - Closed in the default model.
MAR02981 | AMP + linolenoyl-CoA + PPi => ATP + CoA + linolenate | endoplasmic reticulum | 6.2.1.3 | ACSL4 or ACSBG1 or ACSL3 or ACSBG2 or SLC27A2 or ACSL1 or ACSL6 or ACSL5 or MEIKIN | - Closed in the default model.
MAR02982 | (6Z,9Z,12Z,15Z)-octadecatetraenoyl-CoA + AMP + PPi => ATP + CoA + stearidonic acid | endoplasmic reticulum | 6.2.1.3 | ACSL4 or ACSBG1 or ACSL3 or ACSBG2 or SLC27A2 or ACSL1 or ACSL6 or ACSL5 or MEIKIN | - Closed in the default model.
MAR02983 | (8Z,11Z,14Z,17Z)-eicosatetraenoyl-CoA + AMP + PPi => ATP + CoA + omega-3-arachidonic acid | endoplasmic reticulum | 6.2.1.3 | ACSL4 or ACSBG1 or ACSL3 or ACSBG2 or SLC27A2 or ACSL1 or ACSL6 or ACSL5 or MEIKIN | - Closed in the default model.
MAR02984 | (5Z,8Z,11Z,14Z,17Z)-eicosapentaenoyl-CoA + AMP + PPi => ATP + CoA + EPA | endoplasmic reticulum | 6.2.1.3 | ACSL4 or ACSBG1 or ACSL3 or ACSBG2 or SLC27A2 or ACSL1 or ACSL6 or ACSL5 or MEIKIN | 10479480, 9784915, 10479480, 9784915 Closed in the default model.
MAR02985 | (7Z,10Z,13Z,16Z,19Z)-docosapentaenoyl-CoA + AMP + PPi => ATP + CoA + DPA | endoplasmic reticulum | 6.2.1.3 | ACSL4 or ACSBG1 or ACSL3 or ACSBG2 or SLC27A2 or ACSL1 or ACSL6 or ACSL5 or MEIKIN | - Closed in the default model.
MAR02986 | (9Z,12Z,15Z,18Z,21Z)-TPA + ATP + CoA => (9Z,12Z,15Z,18Z,21Z)-tetracosapentaenoyl-CoA + AMP + PPi | endoplasmic reticulum | 6.2.1.3 | ACSL4 or ACSBG1 or ACSL3 or ACSBG2 or SLC27A2 or ACSL1 or ACSL6 or ACSL5 or MEIKIN | - Closed in the default model.
MAR02987 | (6Z,9Z,12Z,15Z,18Z,21Z)-THA + ATP + CoA => (6Z,9Z,12Z,15Z,18Z,21Z)-tetracosahexaenoyl-CoA + AMP + PPi | endoplasmic reticulum | 6.2.1.3 | ACSL4 or ACSBG1 or ACSL3 or ACSBG2 or SLC27A2 or ACSL1 or ACSL6 or ACSL5 or MEIKIN | 9784915, 9784915 Closed in the default model.
MAR02988 | (4Z,7Z,10Z,13Z,16Z,19Z)-docosahexaenoyl-CoA + AMP + PPi => ATP + CoA + DHA | endoplasmic reticulum | 6.2.1.3 | ACSL4 or ACSBG1 or ACSL3 or ACSBG2 or SLC27A2 or ACSL1 or ACSL6 or ACSL5 or MEIKIN | - Closed in the default model.
MAR02989 | (11Z,14Z,17Z)-eicosatrienoic acid + ATP + CoA => (11Z,14Z,17Z)-eicosatrienoyl-CoA + AMP + PPi | endoplasmic reticulum | 6.2.1.3 | ACSL4 or ACSBG1 or ACSL3 or ACSBG2 or SLC27A2 or ACSL1 or ACSL6 or ACSL5 or MEIKIN | - Closed in the default model.
MAR02990 | 13,16,19-docosatrienoic acid + ATP + CoA => 13,16,19-docosatrienoyl-CoA + AMP + PPi | endoplasmic reticulum | 6.2.1.3 | ACSL4 or ACSBG1 or ACSL3 or ACSBG2 or SLC27A2 or ACSL1 or ACSL6 or ACSL5 or MEIKIN | - Closed in the default model.
MAR02991 | AMP + linoleoyl-CoA + PPi => ATP + CoA + linoleate | endoplasmic reticulum | 6.2.1.3 | ACSL4 or ACSBG1 or ACSL3 or ACSBG2 or SLC27A2 or ACSL1 or ACSL6 or ACSL5 or MEIKIN | 8584017 Closed in the default model.
MAR02992 | AMP + gamma-linolenoyl-CoA + PPi => ATP + CoA + gamma-linolenate | endoplasmic reticulum | 6.2.1.3 | ACSL4 or ACSBG1 or ACSL3 or ACSBG2 or SLC27A2 or ACSL1 or ACSL6 or ACSL5 or MEIKIN | 8584017 Closed in the default model.
MAR02994 | AMP + dihomo-gamma-linolenoyl-CoA + PPi <=> ATP + CoA + dihomo-gamma-linolenate | endoplasmic reticulum | 6.2.1.3 | ACSL4 or ACSBG1 or ACSL3 or ACSBG2 or SLC27A2 or ACSL1 or ACSL6 or ACSL5 or MEIKIN | -
MAR02996 | AMP + arachidonyl-CoA + PPi <=> arachidonate + ATP + CoA | endoplasmic reticulum | 6.2.1.3 | ACSL4 or ACSBG1 or ACSL3 or ACSBG2 or SLC27A2 or ACSL1 or ACSL6 or ACSL5 or MEIKIN | 8584017, 12525535, 11889465
MAR02998 | (7Z,10Z,13Z,16Z)-docosatetraenoyl-CoA + AMP + PPi => adrenic acid + ATP + CoA | endoplasmic reticulum | 6.2.1.3 | ACSL4 or ACSBG1 or ACSL3 or ACSBG2 or SLC27A2 or ACSL1 or ACSL6 or ACSL5 or MEIKIN | - Closed in the default model.
MAR02999 | (9Z,12Z,15Z,18Z)-TTA + ATP + CoA => (9Z,12Z,15Z,18Z)-tetracosatetraenoyl-CoA + AMP + PPi | endoplasmic reticulum | 6.2.1.3 | ACSL4 or ACSBG1 or ACSL3 or ACSBG2 or SLC27A2 or ACSL1 or ACSL6 or ACSL5 or MEIKIN | - Closed in the default model.
MAR03000 | (6Z,9Z,12Z,15Z,18Z)-TPA + ATP + CoA => (6Z,9Z,12Z,15Z,18Z)-tetracosapentaenoyl-CoA + AMP + PPi | endoplasmic reticulum | 6.2.1.3 | ACSL4 or ACSBG1 or ACSL3 or ACSBG2 or SLC27A2 or ACSL1 or ACSL6 or ACSL5 or MEIKIN | 10479480, 9784915, 10479480, 9784915 Closed in the default model.
MAR03001 | (4Z,7Z,10Z,13Z,16Z)-DPA + ATP + CoA => (4Z,7Z,10Z,13Z,16Z)-docosapentaenoyl-CoA + AMP + PPi | endoplasmic reticulum | 6.2.1.3 | ACSL4 or ACSBG1 or ACSL3 or ACSBG2 or SLC27A2 or ACSL1 or ACSL6 or ACSL5 or MEIKIN | - Closed in the default model.
MAR03002 | (11Z,14Z)-eicosadienoic acid + ATP + CoA => (11Z,14Z)-eicosadienoyl-CoA + AMP + PPi | endoplasmic reticulum | 6.2.1.3 | ACSL4 or ACSBG1 or ACSL3 or ACSBG2 or SLC27A2 or ACSL1 or ACSL6 or ACSL5 or MEIKIN | - Closed in the default model.
MAR03003 | (13Z,16Z)-docosadienoic acid + ATP + CoA => (13Z,16Z)-docosadienoyl-CoA + AMP + PPi | endoplasmic reticulum | 6.2.1.3 | ACSL4 or ACSBG1 or ACSL3 or ACSBG2 or SLC27A2 or ACSL1 or ACSL6 or ACSL5 or MEIKIN | - Closed in the default model.

Genes: ACSL4, ACSBG1, ACSL3, ACSBG2, SLC27A2, ACSL1, ACSL6, ACSL5, MEIKIN, ACOT2, ACOT4

Subsystem: Fatty acid activation (endoplasmic reticular)